# Butanoate metabolism - Sulfitobacter sp. TCYB15
KEGG pathway suly00650
Organism: Sulfitobacter sp. TCYB15 (Prokaryotes > Bacteria > Alphaproteobacteria > Sulfitobacter)
Genes are placed on KEGG's reference pathway by orthology. The organism may not use every step.
Only part of this genome's gene assignments is listed here.
Class: Metabolism > Carbohydrate metabolism

Reactions:
- Acetyl-CoA <=> Acetoacetyl-CoA. 2 Acetyl-CoA <=> CoA + Acetoacetyl-CoA (R00238, EC 2.3.1.9). Catalysed by acetyl-CoA C-acetyltransferase: ABM428_12990, ABM428_14860.
- 4-Aminobutanoate <=> Succinate semialdehyde. 4-Aminobutanoate + 2-Oxoglutarate <=> Succinate semialdehyde + L-Glutamate (R01648, EC 2.6.1.19). Catalysed by 4-aminobutyrate aminotransferase / (S)-3-amino-2-methylpropionate transaminase / 5-aminovalerate transaminase: gabT (ABM428_01505).
- Succinate <=> Fumarate. Quinone + Succinate <=> Hydroquinone + Fumarate (R02164, EC 1.3.5.1). Catalysed by succinate dehydrogenase flavoprotein subunit: sdhA (ABM428_03985); succinate dehydrogenase cytochrome b subunit: sdhC (ABM428_03975); succinate dehydrogenase membrane anchor subunit: sdhD (ABM428_03980).
- Pyruvate => (S)-2-Acetolactate. (S)-2-Acetolactate + CO2 <=> 2 Pyruvate (R00226, EC 2.2.1.6). Catalysed by acetolactate synthase I/II/III large subunit: ABM428_08820; acetolactate synthase I/III small subunit: ilvN (ABM428_08815).
- Crotonoyl-CoA <=> (S)-3-Hydroxybutanoyl-CoA. (S)-3-Hydroxybutanoyl-CoA <=> Crotonoyl-CoA + H2O (R03026, EC 4.2.1.150). Catalysed by short-chain-enoyl-CoA hydratase: ABM428_14410.
- Poly-beta-hydroxybutyrate <=> (R)-3-((R)-3-Hydroxybutanoyloxy)butanoate. Poly-beta-hydroxybutyrate + H2O <=> Poly[(R)-3-hydroxybutanoate]x + (R)-3-((R)-3-Hydroxybutanoyloxy)butanoate (R05118, EC 3.1.1.75). Catalysed by poly(3-hydroxybutyrate) depolymerase: phaZ (ABM428_06775).
